tRNAchargingpathway in an organism or community that the file does not name
Subsystem of PlantCoreMetabolism v1.3.0 (cropsinsilico/tissue-specific-FBA-models), a genome-scale metabolic model of an organism or community that the file does not name. It holds 39 reactions and 6 genes.

1. LEUCINE--TRNA-LIGASE-RXN:Leucine--tRNA ligase, EC 6.1.1.4
   LEU_tRNAs + 0.35 aATP + H+ + L-Leucine + 0.65 ATP → 0.35 aPPI + Charged LEU tRNAs + 0.65 PPi + AMP  (c1)

2. ASPARTATE--TRNA-LIGASE-RXN:Aspartate--tRNA ligase, EC 6.1.1.12
   L-ASPARTATE + H+ + ASP_tRNAs + 0.65 ATP + 0.35 aATP → 0.35 aPPI + AMP + 0.65 PPi + Charged ASP tRNAs  (c1)

3. GLUTAMINE--TRNA-LIGASE-RXN:Glutamine--tRNA ligase, EC 6.1.1.18
   GLN_tRNAs + L-Glutamine + 0.65 ATP + H+ + 0.35 aATP → 0.65 PPi + AMP + 0.35 aPPI + Charged GLN tRNAs  (c1)

4. GLURS-RXN:Glutamate--tRNA ligase, EC 6.1.1.17
   GLT_tRNAs + L-Glutamate + 0.35 aATP + 0.65 ATP + H+ → 0.65 PPi + Charged GLT tRNAs + AMP + 0.35 aPPI  (c1)

5. TRYTOPHAN--TRNA-LIGASE-RXN:Tryptophan--tRNA ligase, EC 6.1.1.4
   L-Tryptophan + Charged TRP tRNAs + 0.35 aATP + 0.65 ATP → Charged TRP tRNAs + 0.65 PPi + AMP + H+ + 0.35 aPPI  (c1)

6. SERINE--TRNA-LIGASE-RXN:Serine--tRNA ligase, EC 6.1.1.11
   SER_tRNAs + 0.35 aATP + H+ + L-Serine + 0.65 ATP → 0.35 aPPI + Charged SER tRNAs + 0.65 PPi + AMP  (c1)

7. HISTIDINE--TRNA-LIGASE-RXN:Histidine--tRNA ligase, EC 6.1.1.21
   HIS_tRNAs + 0.35 aATP + L-Histidine + H+ + 0.65 ATP → 0.35 aPPI + Charged HIS tRNAs + 0.65 PPi + AMP  (c1)

8. THREONINE--TRNA-LIGASE-RXN:Threonine--tRNA ligase, EC 6.1.1.3
   L-Threonine + THR_tRNAs + 0.35 aATP + 0.65 ATP + H+ → 0.65 PPi + AMP + 0.35 aPPI + Charged THR tRNAs  (c1)

9. CYSTEINE--TRNA-LIGASE-RXN:Cysteine--tRNA ligase, EC 6.1.1.4
   Charged CYS tRNAs + L-Cysteine + 0.35 aATP + 0.65 ATP → 0.35 aPPI + Charged CYS tRNAs + 0.65 PPi + H+ + AMP  (c1)

10. LYSINE--TRNA-LIGASE-RXN:Lysine--tRNA ligase, EC 6.1.1.6
   0.35 aATP + H+ + L-Lysine + 0.65 ATP + LYS_tRNAs → 0.35 aPPI + Charged LYS tRNAs + 0.65 PPi + AMP  (c1)

11. ISOLEUCINE--TRNA-LIGASE-RXN:Isoleucine--tRNA ligase, EC 6.1.1.5
   L-Isoleucine + 0.65 ATP + 0.35 aATP + H+ + ILE_tRNAs → 0.35 aPPI + 0.65 PPi + Charged ILE tRNAs + AMP  (c1)

12. GLYCINE--TRNA-LIGASE-RXN:Glycine--tRNA ligase, EC 6.1.1.14
   GLY_tRNAs + Glycine + H+ + 0.65 ATP + 0.35 aATP → Charged GLY tRNAs + 0.65 PPi + AMP + 0.35 aPPI  (c1)

13. ALANINE--TRNA-LIGASE-RXN:Alanine--tRNA ligase, EC 6.1.1.7
   L-ALPHA-ALANINE + 0.65 ATP + 0.35 aATP + ALA_tRNAs + H+ → 0.35 aPPI + Charged ALA tRNAs + 0.65 PPi + AMP  (c1)

14. PHENYLALANINE--TRNA-LIGASE-RXN:Phenylalanine--tRNA ligase, EC 6.1.1.20
   0.65 ATP + L-Phenylalanine + H+ + PHE_tRNAs + 0.35 aATP → Charged PHE tRNAs + 0.65 PPi + AMP + 0.35 aPPI  (c1)

15. TYROSINE--TRNA-LIGASE-RXN:Tyrosine--tRNA ligase, EC 6.1.1.1
   0.65 ATP + H+ + TYR_tRNAs + L-Tyrosine + 0.35 aATP → Charged TYR tRNAs + 0.65 PPi + AMP + 0.35 aPPI  (c1)

16. VALINE--TRNA-LIGASE-RXN:Valine--tRNA ligase, EC 6.1.1.9
   0.35 aATP + 0.65 ATP + H+ + L-Valine + VAL_tRNAs → 0.35 aPPI + 0.65 PPi + Charged VAL tRNAs + AMP  (c1)
   Genes: Glyma.17G186900 or Glyma.18G051300 or Glyma.17G186800 or Glyma.17G187000 or Glyma.10G239500 or Glyma.20G155000

17. METHIONINE--TRNA-LIGASE-RXN:Methionine--tRNA ligase, EC 6.1.1.10
   L-Methionine + 0.35 aATP + 0.65 ATP + H+ + MET_tRNAs → 0.35 aPPI + Charged MET tRNAs + 0.65 PPi + AMP  (c1)

18. PROLINE--TRNA-LIGASE-RXN:Proline--tRNA ligase, EC 6.1.1.4
   Charged PRO tRNAs + 0.35 aATP + 0.65 ATP + L-Proline → 0.65 PPi + 0.35 aPPI + Charged PRO tRNAs + AMP + H+  (c1)

19. ASPARAGINE--TRNA-LIGASE-RXN:Asparagine--tRNA ligase, EC 6.1.1.22
   L-Asparagine + 0.35 aATP + 0.65 ATP + H+ + ASN_tRNAs → 0.35 aPPI + 0.65 PPi + Charged ASN tRNAs + AMP  (c1)

20. ARGININE--TRNA-LIGASE-RXN:Arginine--tRNA ligase, EC 6.1.1.19
   0.65 ATP + H+ + ARG_tRNAs + L-Arginine + 0.35 aATP → 0.35 aPPI + 0.65 PPi + AMP + Charged ARG tRNAs  (c1)

21. LEUCINE--TRNA-LIGASE-RXN:Leucine--tRNA ligase, EC 6.1.1.4
   LEU_tRNAs + 0.35 aATP + L-Leucine + 0.65 ATP + H+ → 0.35 aPPI + Charged LEU tRNAs + 0.65 PPi + AMP  (c2)

22. ASPARTATE--TRNA-LIGASE-RXN:Aspartate--tRNA ligase, EC 6.1.1.12
   L-ASPARTATE + ASP_tRNAs + H+ + 0.65 ATP + 0.35 aATP → Charged ASP tRNAs + 0.35 aPPI + AMP + 0.65 PPi  (c2)

23. GLUTAMINE--TRNA-LIGASE-RXN:Glutamine--tRNA ligase, EC 6.1.1.18
   GLN_tRNAs + L-Glutamine + 0.65 ATP + H+ + 0.35 aATP → Charged GLN tRNAs + 0.65 PPi + AMP + 0.35 aPPI  (c2)

24. TRYTOPHAN--TRNA-LIGASE-RXN:Tryptophan--tRNA ligase, EC 6.1.1.4
   L-Tryptophan + Charged TRP tRNAs + 0.35 aATP + 0.65 ATP → Charged TRP tRNAs + 0.65 PPi + AMP + H+ + 0.35 aPPI  (c2)

25. SERINE--TRNA-LIGASE-RXN:Serine--tRNA ligase, EC 6.1.1.11
   SER_tRNAs + 0.35 aATP + H+ + L-Serine + 0.65 ATP → Charged SER tRNAs + 0.35 aPPI + 0.65 PPi + AMP  (c2)

26. HISTIDINE--TRNA-LIGASE-RXN:Histidine--tRNA ligase, EC 6.1.1.21
   HIS_tRNAs + L-Histidine + 0.35 aATP + H+ + 0.65 ATP → Charged HIS tRNAs + 0.35 aPPI + 0.65 PPi + AMP  (c2)

27. THREONINE--TRNA-LIGASE-RXN:Threonine--tRNA ligase, EC 6.1.1.3
   L-Threonine + THR_tRNAs + 0.35 aATP + 0.65 ATP + H+ → 0.65 PPi + AMP + 0.35 aPPI + Charged THR tRNAs  (c2)

28. CYSTEINE--TRNA-LIGASE-RXN:Cysteine--tRNA ligase, EC 6.1.1.4
   Charged CYS tRNAs + L-Cysteine + 0.35 aATP + 0.65 ATP → Charged CYS tRNAs + 0.35 aPPI + 0.65 PPi + H+ + AMP  (c2)

29. LYSINE--TRNA-LIGASE-RXN:Lysine--tRNA ligase, EC 6.1.1.6
   0.35 aATP + H+ + L-Lysine + 0.65 ATP + LYS_tRNAs → 0.35 aPPI + Charged LYS tRNAs + 0.65 PPi + AMP  (c2)

30. ISOLEUCINE--TRNA-LIGASE-RXN:Isoleucine--tRNA ligase, EC 6.1.1.5
   L-Isoleucine + 0.65 ATP + 0.35 aATP + H+ + ILE_tRNAs → 0.35 aPPI + 0.65 PPi + Charged ILE tRNAs + AMP  (c2)

31. GLYCINE--TRNA-LIGASE-RXN:Glycine--tRNA ligase, EC 6.1.1.14
   GLY_tRNAs + Glycine + H+ + 0.65 ATP + 0.35 aATP → Charged GLY tRNAs + 0.65 PPi + AMP + 0.35 aPPI  (c2)

32. ALANINE--TRNA-LIGASE-RXN:Alanine--tRNA ligase, EC 6.1.1.7
   ALA_tRNAs + L-ALPHA-ALANINE + 0.65 ATP + 0.35 aATP + H+ → Charged ALA tRNAs + 0.35 aPPI + 0.65 PPi + AMP  (c2)

33. PHENYLALANINE--TRNA-LIGASE-RXN:Phenylalanine--tRNA ligase, EC 6.1.1.20
   PHE_tRNAs + 0.65 ATP + L-Phenylalanine + H+ + 0.35 aATP → Charged PHE tRNAs + 0.65 PPi + AMP + 0.35 aPPI  (c2)

34. TYROSINE--TRNA-LIGASE-RXN:Tyrosine--tRNA ligase, EC 6.1.1.1
   TYR_tRNAs + 0.65 ATP + H+ + L-Tyrosine + 0.35 aATP → Charged TYR tRNAs + 0.65 PPi + AMP + 0.35 aPPI  (c2)

35. VALINE--TRNA-LIGASE-RXN:Valine--tRNA ligase, EC 6.1.1.9
   VAL_tRNAs + 0.35 aATP + 0.65 ATP + H+ + L-Valine → Charged VAL tRNAs + 0.35 aPPI + 0.65 PPi + AMP  (c2)
   Genes: Glyma.17G186900 or Glyma.18G051300 or Glyma.17G186800 or Glyma.17G187000 or Glyma.10G239500 or Glyma.20G155000

36. METHIONINE--TRNA-LIGASE-RXN:Methionine--tRNA ligase, EC 6.1.1.10
   L-Methionine + 0.35 aATP + 0.65 ATP + H+ + MET_tRNAs → 0.35 aPPI + Charged MET tRNAs + 0.65 PPi + AMP  (c2)

37. PROLINE--TRNA-LIGASE-RXN:Proline--tRNA ligase, EC 6.1.1.4
   Charged PRO tRNAs + 0.35 aATP + 0.65 ATP + L-Proline → Charged PRO tRNAs + 0.65 PPi + 0.35 aPPI + AMP + H+  (c2)

38. ASPARAGINE--TRNA-LIGASE-RXN:Asparagine--tRNA ligase, EC 6.1.1.22
   L-Asparagine + 0.35 aATP + 0.65 ATP + H+ + ASN_tRNAs → 0.35 aPPI + 0.65 PPi + Charged ASN tRNAs + AMP  (c2)

39. ARGININE--TRNA-LIGASE-RXN:Arginine--tRNA ligase, EC 6.1.1.19
   0.65 ATP + H+ + ARG_tRNAs + L-Arginine + 0.35 aATP → 0.35 aPPI + 0.65 PPi + AMP + Charged ARG tRNAs  (c2)

Genes: Glyma.17G186900, Glyma.18G051300, Glyma.17G186800, Glyma.17G187000, Glyma.10G239500, Glyma.20G155000